# Metabolic pathways - Myxococcus landrumensis (part 1 of 4)
KEGG pathway mlan01100
Organism: Myxococcus landrumensis (Prokaryotes > Bacteria > Myxococcota > Myxococcus)
Projected from a reference pathway through KEGG orthologs, so not all of it need apply to this organism.
Only part of this genome's gene assignments is listed here.
Class: Pathway map

Heme biosynthesis, plants and bacteria, glutamate => heme (module M00121, complete in this genome):
Step 1: L-Glutamate <=> L-Glutamyl-tRNA(Glu). tRNA(Glu) + L-Glutamate + ATP <=> L-Glutamyl-tRNA(Glu) + Diphosphate + AMP (R05578, EC 6.1.1.17). Catalysed by glutamyl-tRNA synthetase: JY572_11045, gluQRS (JY572_19890).
Step 2: L-Glutamyl-tRNA(Glu) <=> (S)-4-Amino-5-oxopentanoate. Reaction R04109.
Step 3: (S)-4-Amino-5-oxopentanoate <=> 5-Aminolevulinate. 5-Aminolevulinate <=> (S)-4-Amino-5-oxopentanoate (R02272, EC 5.4.3.8). Catalysed by glutamate-1-semialdehyde 2,1-aminomutase: hemL (JY572_24520).
Step 4: 5-Aminolevulinate <=> Porphobilinogen. 2 5-Aminolevulinate <=> Porphobilinogen + 2 H2O (R00036, EC 4.2.1.24). Catalysed by porphobilinogen synthase: hemB (JY572_07505).
Step 5: Porphobilinogen <=> Hydroxymethylbilane. 4 Porphobilinogen + H2O <=> Hydroxymethylbilane + 4 Ammonia (R00084, EC 2.5.1.61). Catalysed by hydroxymethylbilane synthase: hemC (JY572_11175).
Step 6: Hydroxymethylbilane <=> Uroporphyrinogen III. Reaction R03165.
Step 7: Uroporphyrinogen III <=> Coproporphyrinogen III. Uroporphyrinogen III <=> Coproporphyrinogen III + 4 CO2 (R03197, EC 4.1.1.37). Catalysed by uroporphyrinogen decarboxylase: hemE (JY572_37255).
Step 8: Coproporphyrinogen III <=> Protoporphyrinogen IX. Coproporphyrinogen III + Oxygen <=> Protoporphyrinogen IX + 2 CO2 + 2 H2O (R03220, EC 1.3.3.3). Catalysed by coproporphyrinogen III oxidase: hemF (JY572_30485).
Step 9: Protoporphyrinogen IX <=> Protoporphyrin. Protoporphyrinogen IX + 3 Oxygen <=> Protoporphyrin + 3 Hydrogen peroxide (R03222, EC 1.3.3.4). Catalysed by protoporphyrinogen/coproporphyrinogen III oxidase: hemG (JY572_19845).
Step 10: Protoporphyrin <=> Heme. Protoporphyrin + Fe2+ <=> Heme + 2 H+ (R00310, EC 4.98.1.1). Catalysed by protoporphyrin/coproporphyrin ferrochelatase: hemH (JY572_18085).

PreQ1 biosynthesis, GTP => 7-Aminomethyl-7-deazaguanine (module M00988, complete in this genome):
Step 1: GTP <=> Formamidopyrimidine nucleoside triphosphate. GTP + H2O <=> Formamidopyrimidine nucleoside triphosphate (R00428, EC 3.5.4.16). Catalysed by GTP cyclohydrolase IA: JY572_09590.
Step 2: Formamidopyrimidine nucleoside triphosphate <=> 2,5-Diaminopyrimidine nucleoside triphosphate. Formamidopyrimidine nucleoside triphosphate + H2O <=> 2,5-Diaminopyrimidine nucleoside triphosphate + Formate (R05046, EC 3.5.4.16). Catalysed by GTP cyclohydrolase IA: JY572_09590.
Step 3: 2,5-Diaminopyrimidine nucleoside triphosphate <=> 2,5-Diamino-6-(5'-triphosphoryl-3',4'-trihydroxy-2'-oxopentyl)-amino-4-oxopyrimidine (R05048, EC 3.5.4.16). Catalysed by GTP cyclohydrolase IA: JY572_09590.
Step 4: 2,5-Diamino-6-(5'-triphosphoryl-3',4'-trihydroxy-2'-oxopentyl)-amino-4-oxopyrimidine <=> 7,8-Dihydroneopterin 3'-triphosphate. 7,8-Dihydroneopterin 3'-triphosphate + H2O <=> 2,5-Diamino-6-(5'-triphosphoryl-3',4'-trihydroxy-2'-oxopentyl)-amino-4-oxopyrimidine (R04639, EC 3.5.4.16). Catalysed by GTP cyclohydrolase IA: JY572_09590.
Step 5: 7,8-Dihydroneopterin 3'-triphosphate <=> 6-Carboxy-5,6,7,8-tetrahydropterin. 7,8-Dihydroneopterin 3'-triphosphate + H2O <=> 6-Carboxy-5,6,7,8-tetrahydropterin + Acetaldehyde + Triphosphate (R09959, EC 4.1.2.50). Catalysed by 6-pyruvoyltetrahydropterin/6-carboxytetrahydropterin synthase: queD (JY572_39630), JY572_39640.
Step 6: 6-Carboxy-5,6,7,8-tetrahydropterin <=> 7-Carboxy-7-carbaguanine. 6-Carboxy-5,6,7,8-tetrahydropterin <=> 7-Carboxy-7-carbaguanine + Ammonia (R10002, EC 4.3.99.3). Catalysed by 7-carboxy-7-deazaguanine synthase: JY572_24105.
Step 7: 7-Carboxy-7-carbaguanine <=> 7-Cyano-7-carbaguanine. 2 ATP + Ammonia + 7-Carboxy-7-carbaguanine <=> 2 AMP + 2 Diphosphate + 7-Cyano-7-carbaguanine (R09978, EC 6.3.4.20). Catalysed by 7-cyano-7-deazaguanine synthase: queC (JY572_32225).
Step 8: 7-Cyano-7-carbaguanine <=> 7-Aminomethyl-7-carbaguanine. 7-Aminomethyl-7-carbaguanine + 2 NADP+ <=> 7-Cyano-7-carbaguanine + 2 NADPH + 2 H+ (R07605, EC 1.7.1.13). Catalysed by 7-cyano-7-deazaguanine reductase: queF (JY572_32610).

Citrate cycle, first carbon oxidation, oxaloacetate => 2-oxoglutarate (module M00010, complete in this genome):
Step 1: Oxaloacetate + Acetyl-CoA <=> Citrate. Reaction R00351.
Step 2: Citrate <=> Isocitrate. Citrate <=> cis-Aconitate + H2O (R01325, EC 4.2.1.3). Catalysed by aconitate hydratase A / 2-methylisocitrate dehydratase: acnA (JY572_19445). Then: Isocitrate <=> cis-Aconitate + H2O (R01900, EC 4.2.1.3). Catalysed by aconitate hydratase A / 2-methylisocitrate dehydratase: acnA. Alternatively: Citrate <=> Isocitrate (R01324, EC 4.2.1.3). Catalysed by aconitate hydratase A / 2-methylisocitrate dehydratase: acnA.
Step 3: Isocitrate <=> 2-Oxoglutarate. Isocitrate + NADP+ <=> Oxalosuccinate + NADPH + H+ (R01899, EC 1.1.1.42). Catalysed by isocitrate dehydrogenase: icd (JY572_04615). Then: Oxalosuccinate <=> 2-Oxoglutarate + CO2 (R00268, EC 1.1.1.42). Catalysed by isocitrate dehydrogenase: icd. Alternatively: Isocitrate + NADP+ <=> 2-Oxoglutarate + CO2 + NADPH + H+ (R00267, EC 1.1.1.42). Catalysed by isocitrate dehydrogenase: icd. Alternatively: Isocitrate + NAD+ <=> 2-Oxoglutarate + CO2 + NADH + H+ (R00709, EC 1.1.1.41). Catalysed by isocitrate dehydrogenase (NAD+): JY572_32505.

NAD biosynthesis, tryptophan => quinolinate => NAD (module M00912, complete in this genome):
Step 1: L-Tryptophan <=> L-Formylkynurenine. L-Tryptophan + Oxygen <=> L-Formylkynurenine (R00678, EC 1.13.11.11). Catalysed by tryptophan 2,3-dioxygenase: JY572_23025.
Step 2: L-Formylkynurenine <=> L-Kynurenine. Reaction R01959.
Step 3: L-Kynurenine <=> 3-Hydroxy-L-kynurenine. Reaction R01960.
Step 4: 3-Hydroxy-L-kynurenine <=> 3-Hydroxyanthranilate. 3-Hydroxy-L-kynurenine + H2O <=> 3-Hydroxyanthranilate + L-Alanine (R02668, EC 3.7.1.3). Catalysed by kynureninase: kynU (JY572_21870).
Step 5: 3-Hydroxyanthranilate <=> 2-Amino-3-carboxymuconate semialdehyde. 3-Hydroxyanthranilate + Oxygen <=> 2-Amino-3-carboxymuconate semialdehyde (R02665, EC 1.13.11.6). Catalysed by 3-hydroxyanthranilate 3,4-dioxygenase: nbaC (JY572_21860).
Step 6: 2-Amino-3-carboxymuconate semialdehyde <=> Quinolinate. Quinolinate + H2O <=> 2-Amino-3-carboxymuconate semialdehyde (R04293). Non-enzymatic.
Step 7: Quinolinate <=> Nicotinate D-ribonucleotide. Nicotinate D-ribonucleotide + Diphosphate + CO2 <=> Quinolinate + 5-Phospho-alpha-D-ribose 1-diphosphate (R03348, EC 2.4.2.19). Catalysed by nicotinate-nucleotide pyrophosphorylase (carboxylating): nadC (JY572_01975).
Step 8: Nicotinate D-ribonucleotide <=> Deamino-NAD+. ATP + Nicotinate D-ribonucleotide <=> Diphosphate + Deamino-NAD+ (R03005, EC 2.7.7.18). Catalysed by nicotinate-nucleotide adenylyltransferase: nadD (JY572_07790).
Step 9: Deamino-NAD+ <=> NAD+. ATP + Deamino-NAD+ + Ammonia <=> AMP + Diphosphate + NAD+ (R00189, EC 6.3.1.5). Catalysed by NAD+ synthase: nadE (JY572_10385). Alternatively: ATP + Deamino-NAD+ + L-Glutamine + H2O <=> AMP + Diphosphate + NAD+ + L-Glutamate (R00257, EC 6.3.5.1). Catalysed by NAD+ synthase (glutamine-hydrolysing): nadE (JY572_30090).

De novo purine biosynthesis, PRPP + glutamine => IMP (module M00048, complete in this genome):
Step 1: 5-Phospho-alpha-D-ribose 1-diphosphate + L-Glutamine <=> 5-Phosphoribosylamine. Reaction R01072.
Step 2: 5-Phosphoribosylamine <=> 5'-Phosphoribosylglycinamide. ATP + 5-Phosphoribosylamine + Glycine <=> ADP + Orthophosphate + 5'-Phosphoribosylglycinamide (R04144, EC 6.3.4.13). Catalysed by phosphoribosylamine---glycine ligase: purD (JY572_09725).
Step 3: 5'-Phosphoribosylglycinamide <=> 5'-Phosphoribosyl-N-formylglycinamide. Reaction R04325 or R06974.
Step 4: 5'-Phosphoribosyl-N-formylglycinamide <=> 2-(Formamido)-N1-(5'-phosphoribosyl)acetamidine. ATP + 5'-Phosphoribosyl-N-formylglycinamide + L-Glutamine + H2O <=> ADP + Orthophosphate + 2-(Formamido)-N1-(5'-phosphoribosyl)acetamidine + L-Glutamate (R04463, EC 6.3.5.3). Catalysed by phosphoribosylformylglycinamidine synthase: purL (JY572_12805).
Step 5: 2-(Formamido)-N1-(5'-phosphoribosyl)acetamidine <=> Aminoimidazole ribotide. Reaction R04208.
Step 6: Aminoimidazole ribotide <=> 5-Carboxyamino-1-(5-phospho-D-ribosyl)imidazole. ATP + Aminoimidazole ribotide + HCO3- <=> ADP + Orthophosphate + 5-Carboxyamino-1-(5-phospho-D-ribosyl)imidazole (R07404, EC 6.3.4.18). Catalysed by 5-(carboxyamino)imidazole ribonucleotide synthase: purK (JY572_11835).
Step 7: 5-Carboxyamino-1-(5-phospho-D-ribosyl)imidazole <=> 1-(5-Phospho-D-ribosyl)-5-amino-4-imidazolecarboxylate (R07405, EC 5.4.99.18). Catalysed by 5-(carboxyamino)imidazole ribonucleotide mutase: purE (JY572_11830).
Step 8: 1-(5-Phospho-D-ribosyl)-5-amino-4-imidazolecarboxylate <=> 1-(5'-Phosphoribosyl)-5-amino-4-(N-succinocarboxamide)-imidazole. Reaction R04591.
Step 9: 1-(5'-Phosphoribosyl)-5-amino-4-(N-succinocarboxamide)-imidazole <=> 1-(5'-Phosphoribosyl)-5-amino-4-imidazolecarboxamide. Reaction R04559.
Step 10: 1-(5'-Phosphoribosyl)-5-amino-4-imidazolecarboxamide <=> 1-(5'-Phosphoribosyl)-5-formamido-4-imidazolecarboxamide. 10-Formyltetrahydrofolate + 1-(5'-Phosphoribosyl)-5-amino-4-imidazolecarboxamide <=> Tetrahydrofolate + 1-(5'-Phosphoribosyl)-5-formamido-4-imidazolecarboxamide (R04560, EC 2.1.2.3). Catalysed by phosphoribosylaminoimidazolecarboxamide formyltransferase / IMP cyclohydrolase: purH (JY572_09735).
Step 11: 1-(5'-Phosphoribosyl)-5-formamido-4-imidazolecarboxamide <=> IMP. IMP + H2O <=> 1-(5'-Phosphoribosyl)-5-formamido-4-imidazolecarboxamide (R01127, EC 3.5.4.10). Catalysed by phosphoribosylaminoimidazolecarboxamide formyltransferase / IMP cyclohydrolase: purH.

NAD biosynthesis, aspartate => quinolinate => NAD (module M00115, complete in this genome):
Step 1: L-Aspartate <=> Iminoaspartate. L-Aspartate + Oxygen <=> Iminoaspartate + Hydrogen peroxide (R00481, EC 1.4.3.16). Catalysed by L-aspartate oxidase: nadB (JY572_01230).
Step 2: Iminoaspartate <=> Quinolinate. Quinolinate + 2 H2O + Orthophosphate <=> Iminoaspartate + Glycerone phosphate (R04292, EC 2.5.1.72). Catalysed by quinolinate synthase: nadA (JY572_11475).
Step 3: Quinolinate <=> Nicotinate D-ribonucleotide. Reaction R03348 (nadC), as in step 7 of module M00912.
Step 4: Nicotinate D-ribonucleotide <=> Deamino-NAD+. Reaction R03005 (nadD), as in step 8 of module M00912.
Step 5: Deamino-NAD+ <=> NAD+. Reaction R00189 (nadE), as in step 9 of module M00912. Alternatively: Reaction R00257 (nadE), as in step 9 of module M00912.

Citrate cycle, second carbon oxidation, 2-oxoglutarate => oxaloacetate (module M00011, complete in this genome):
Step 1: 2-Oxoglutarate + Enzyme N6-(lipoyl)lysine => [Dihydrolipoyllysine-residue succinyltransferase] S-succinyldihydrolipoyllysine. 2-Oxoglutarate + Thiamin diphosphate <=> 3-Carboxy-1-hydroxypropyl-ThPP + CO2 (R00621, EC 1.2.4.2). Catalysed by 2-oxoglutarate dehydrogenase E1 component: JY572_33805. Then: 3-Carboxy-1-hydroxypropyl-ThPP + Enzyme N6-(lipoyl)lysine <=> [Dihydrolipoyllysine-residue succinyltransferase] S-succinyldihydrolipoyllysine + Thiamin diphosphate (R03316, EC 1.2.4.2). Catalysed by 2-oxoglutarate dehydrogenase E1 component: JY572_33805. Alternatively: 2-Oxoglutarate + Enzyme N6-(lipoyl)lysine <=> [Dihydrolipoyllysine-residue succinyltransferase] S-succinyldihydrolipoyllysine + CO2 (R01700, EC 1.2.4.2). Catalysed by 2-oxoglutarate dehydrogenase E1 component: JY572_33805.
Step 2: [Dihydrolipoyllysine-residue succinyltransferase] S-succinyldihydrolipoyllysine => Succinyl-CoA + Enzyme N6-(dihydrolipoyl)lysine. Succinyl-CoA + Enzyme N6-(dihydrolipoyl)lysine <=> CoA + [Dihydrolipoyllysine-residue succinyltransferase] S-succinyldihydrolipoyllysine (R02570, EC 2.3.1.61). Catalysed by 2-oxoglutarate dehydrogenase E2 component (dihydrolipoamide succinyltransferase): odhB (JY572_33800).
Step 3: Enzyme N6-(dihydrolipoyl)lysine <=> Enzyme N6-(lipoyl)lysine. Enzyme N6-(dihydrolipoyl)lysine + NAD+ <=> Enzyme N6-(lipoyl)lysine + NADH + H+ (R07618, EC 1.8.1.4). Catalysed by dihydrolipoyl dehydrogenase: lpdA (JY572_07970).
Step 4: Succinyl-CoA <=> Succinate. ATP + Succinate + CoA <=> ADP + Orthophosphate + Succinyl-CoA (R00405, EC 6.2.1.5). Catalysed by succinyl-CoA synthetase alpha subunit: sucD (JY572_04640); succinyl-CoA synthetase beta subunit: sucC (JY572_04635).
Step 5: Succinate <=> Fumarate. Quinone + Succinate <=> Hydroquinone + Fumarate (R02164, EC 1.3.5.1). Catalysed by succinate dehydrogenase flavoprotein subunit: sdhA (JY572_04625); succinate dehydrogenase iron-sulfur subunit: sdhB (JY572_04630).
Step 6: Fumarate <=> (S)-Malate. (S)-Malate <=> Fumarate + H2O (R01082, EC 4.2.1.2). Catalysed by fumarate hydratase, class II: fumC (JY572_32145).
Step 7: (S)-Malate <=> Oxaloacetate. (S)-Malate + NAD+ <=> Oxaloacetate + NADH + H+ (R00342, EC 1.1.1.37). Catalysed by malate dehydrogenase: mdh (JY572_04620).

Glyoxylate cycle (module M00012, complete in this genome):
Step 1: Acetyl-CoA + Oxaloacetate <=> Citrate. Reaction R00351.
Step 2: Citrate <=> cis-Aconitate. Reaction R01325 (acnA), as in step 2 of module M00010.
Step 3: cis-Aconitate <=> Isocitrate. Reaction R01900 (acnA), as in step 2 of module M00010.
Step 4: Isocitrate <=> Glyoxylate. Isocitrate <=> Succinate + Glyoxylate (R00479, EC 4.1.3.1). Catalysed by isocitrate/methylisocitrate lyase: aceA (JY572_32130).
Step 5: Acetyl-CoA + Glyoxylate <=> (S)-Malate. (S)-Malate + CoA <=> Acetyl-CoA + H2O + Glyoxylate (R00472, EC 2.3.3.9). Catalysed by malate synthase: aceB (JY572_32135).
Step 6: (S)-Malate <=> Oxaloacetate. Reaction R00342 (mdh), as in step 7 of module M00011.

Pentose phosphate pathway, oxidative phase, glucose-6P => ribulose-5P (module M00006, complete in this genome):
Step 1: beta-D-Glucose 6-phosphate <=> D-Glucono-1,5-lactone 6-phosphate. beta-D-Glucose 6-phosphate + NADP+ <=> D-Glucono-1,5-lactone 6-phosphate + NADPH + H+ (R02736, EC 1.1.1.363, 1.1.1.49). Catalysed by glucose-6-phosphate 1-dehydrogenase: zwf (JY572_21510). Alternatively: beta-D-Glucose 6-phosphate + NAD+ <=> D-Glucono-1,5-lactone 6-phosphate + NADH + H+ (R10907, EC 1.1.1.363). Catalysed by glucose-6-phosphate 1-dehydrogenase: zwf.
Step 2: D-Glucono-1,5-lactone 6-phosphate <=> 6-Phospho-D-gluconate. D-Glucono-1,5-lactone 6-phosphate + H2O <=> 6-Phospho-D-gluconate (R02035, EC 3.1.1.31). Catalysed by 6-phosphogluconolactonase: pgl (JY572_21515).
Step 3: 6-Phospho-D-gluconate <=> D-Ribulose 5-phosphate. 6-Phospho-D-gluconate + NADP+ <=> D-Ribulose 5-phosphate + CO2 + NADPH + H+ (R01528, EC 1.1.1.44). Catalysed by 6-phosphogluconate dehydrogenase: gndA (JY572_21520). Alternatively: 6-Phospho-D-gluconate + NAD+ <=> D-Ribulose 5-phosphate + CO2 + NADH + H+ (R10221, EC 1.1.1.343). Catalysed by 6-phosphogluconate dehydrogenase: gndA.

Glycolysis, core module involving three-carbon compounds (module M00002, complete in this genome):
Step 1: Glycerone phosphate <=> D-Glyceraldehyde 3-phosphate. Reaction R01015.
Step 2: D-Glyceraldehyde 3-phosphate <=> 3-Phospho-D-glyceroyl phosphate. D-Glyceraldehyde 3-phosphate + Orthophosphate + NAD+ <=> 3-Phospho-D-glyceroyl phosphate + NADH + H+ (R01061, EC 1.2.1.12). Catalysed by glyceraldehyde 3-phosphate dehydrogenase (phosphorylating): gap (JY572_10255).
Step 3: 3-Phospho-D-glyceroyl phosphate <=> 3-Phospho-D-glycerate. Reaction R01512.
Step 4: 3-Phospho-D-glycerate <=> 2-Phospho-D-glycerate. 2-Phospho-D-glycerate <=> 3-Phospho-D-glycerate (R01518, EC 5.4.2.11). Catalysed by 2,3-bisphosphoglycerate-dependent phosphoglycerate mutase: JY572_36445.
Step 5: 2-Phospho-D-glycerate <=> Phosphoenolpyruvate. 2-Phospho-D-glycerate <=> Phosphoenolpyruvate + H2O (R00658, EC 4.2.1.11). Catalysed by enolase 1/2/3: eno (JY572_01720).
Step 6: Phosphoenolpyruvate <=> Pyruvate. ATP + Pyruvate <=> ADP + Phosphoenolpyruvate (R00200, EC 2.7.1.40). Catalysed by pyruvate kinase: pyk (JY572_04495), pyk (JY572_32695).

Glycine cleavage system (module M00621, complete in this genome):
Step 1: Glycine + Lipoylprotein <=> [Protein]-S8-aminomethyldihydrolipoyllysine + CO2 (R03425, EC 1.4.4.2). Catalysed by glycine cleavage system P protein (glycine dehydrogenase): gcvP (JY572_09130).
Step 2: [Protein]-S8-aminomethyldihydrolipoyllysine + Tetrahydrofolate <=> Dihydrolipoylprotein + 5,10-Methylenetetrahydrofolate + Ammonia (R04125, EC 2.1.2.10). Catalysed by glycine cleavage system T protein (aminomethyltransferase): gcvT (JY572_09140).
Step 3: Dihydrolipoylprotein <=> Lipoylprotein. Dihydrolipoylprotein + NAD+ <=> Lipoylprotein + NADH + H+ (R03815, EC 1.8.1.4). Catalysed by dihydrolipoyl dehydrogenase: lpdA.
Step 4: From the substrate of step 2: Glycine + Tetrahydrofolate <=> Ammonia + 5,10-Methylenetetrahydrofolate. Glycine + Tetrahydrofolate + NAD+ <=> 5,10-Methylenetetrahydrofolate + Ammonia + CO2 + NADH + H+ (R01221, EC 1.4.1.27). Catalysed by glycine cleavage system P protein (glycine dehydrogenase): gcvP; dihydrolipoyl dehydrogenase: lpdA; glycine cleavage system T protein (aminomethyltransferase): gcvT; glycine cleavage system H protein: gcvH (JY572_09135).

Trehalose biosynthesis, D-glucose-1P => trehalose (module M00565, complete in this genome):
Step 1: D-Glucose 1-phosphate <=> ADP-glucose. ATP + D-Glucose 1-phosphate <=> Diphosphate + ADP-glucose (R00948, EC 2.7.7.27). Catalysed by glucose-1-phosphate adenylyltransferase: glgC (JY572_18150), glgC (JY572_31175).
Step 2: ADP-glucose <=> Amylose. ADP-glucose + Amylose <=> ADP + Amylose (R02421, EC 2.4.1.21). Catalysed by starch synthase: glgA (JY572_19830).
Step 3: Amylose <=> Starch. Reaction R02110.
Step 4: Starch <=> Maltodextrin. Reaction R11261.
Step 5: Maltodextrin <=> 1-alpha-D-[(1->4)-alpha-D-Glucosyl](n-1)-alpha-D-glucopyranoside (R01824, EC 5.4.99.15). Catalysed by (1->4)-alpha-D-glucan 1-alpha-D-glucosylmutase: treY (JY572_18105).
Step 6: 1-alpha-D-[(1->4)-alpha-D-Glucosyl](n-1)-alpha-D-glucopyranoside <=> alpha,alpha-Trehalose. 1-alpha-D-[(1->4)-alpha-D-Glucosyl](n-1)-alpha-D-glucopyranoside + H2O <=> alpha,alpha-Trehalose + Maltodextrin (R11256, EC 3.2.1.141). Catalysed by maltooligosyltrehalose trehalohydrolase: treZ (JY572_23915).

Lipoic acid biosynthesis, plants and bacteria, octanoyl-ACP => dihydrolipoyl-E2/H (module M00881, complete in this genome):
Step 1: Octanoyl-[acp] <=> [Lipoyl-carrier protein E2]-N6-octanoyl-L-lysine. Octanoyl-[acp] + Lipoyl-carrier protein E2 <=> [Lipoyl-carrier protein E2]-N6-octanoyl-L-lysine + Acyl-carrier protein (R12427, EC 2.3.1.181). Catalysed by lipoyl(octanoyl) transferase: lipB (JY572_07950).
Step 2: [Lipoyl-carrier protein E2]-N6-octanoyl-L-lysine <=> Enzyme N6-(dihydrolipoyl)lysine. [Lipoyl-carrier protein E2]-N6-octanoyl-L-lysine + [Fe-S] cluster scaffold protein carrying a [4Fe-4S]2+ cluster + 2 S-Adenosyl-L-methionine + 2 Reduced [2Fe-2S] ferredoxin + 8 H+ <=> Enzyme N6-(dihydrolipoyl)lysine + [Fe-S] cluster scaffold protein + 2 Hydrogen sulfide + 4 Fe2+ + 2 L-Methionine + 2 5'-Deoxyadenosine + 2 Oxidized [2Fe-2S] ferredoxin (R12423, EC 2.8.1.8). Catalysed by lipoyl synthase: lipA (JY572_07965).
Step 3: From the substrate of step 1: Octanoyl-[acp] <=> [Glycine cleavage system H]-N6-octanoyl-L-lysine. Octanoyl-[acp] + Glycine cleavage system H <=> [Glycine cleavage system H]-N6-octanoyl-L-lysine + Acyl-carrier protein (R12428, EC 2.3.1.181). Catalysed by lipoyl(octanoyl) transferase: lipB.
Step 4: [Glycine cleavage system H]-N6-octanoyl-L-lysine <=> Dihydrolipoylprotein. [Glycine cleavage system H]-N6-octanoyl-L-lysine + [Fe-S] cluster scaffold protein carrying a [4Fe-4S]2+ cluster + 2 S-Adenosyl-L-methionine + 2 Reduced [2Fe-2S] ferredoxin + 8 H+ <=> Dihydrolipoylprotein + [Fe-S] cluster scaffold protein + 2 Hydrogen sulfide + 4 Fe2+ + 2 L-Methionine + 2 5'-Deoxyadenosine + 2 Oxidized [2Fe-2S] ferredoxin (R12424, EC 2.8.1.8). Catalysed by lipoyl synthase: lipA.

Pyrimidine deoxyribonucleotide biosynthesis, UDP => dTTP (module M00938, complete in this genome):
Step 1: UDP <=> dUDP. Reaction R02018.
Step 2: dUDP <=> dUTP. ATP + dUDP <=> ADP + dUTP (R02331, EC 2.7.4.6). Catalysed by nucleoside-diphosphate kinase: ndk (JY572_04645).
Step 3: dUTP <=> dUMP. dUTP + H2O <=> dUMP + Diphosphate (R02100, EC 3.6.1.23). Catalysed by dUTP diphosphatase: dut (JY572_14860).
Step 4: dUMP <=> dTMP. Reaction R02101 or R06613.
Step 5: dTMP <=> dTDP. ATP + dTMP <=> ADP + dTDP (R02094, EC 2.7.4.9). Catalysed by dTMP kinase: tmk (JY572_04140), tmk (JY572_11570).
Step 6: dTDP <=> dTTP. ATP + dTDP <=> ADP + dTTP (R02093, EC 2.7.4.6). Catalysed by nucleoside-diphosphate kinase: ndk.

Serine biosynthesis, glycerate-3P => serine (module M00020, complete in this genome):
Step 1: 3-Phospho-D-glycerate <=> 3-Phosphonooxypyruvate. 3-Phospho-D-glycerate + NAD+ <=> 3-Phosphonooxypyruvate + NADH + H+ (R01513, EC 1.1.1.95). Catalysed by D-3-phosphoglycerate dehydrogenase / 2-oxoglutarate reductase: serA (JY572_32410).
Step 2: 3-Phosphonooxypyruvate <=> O-Phospho-L-serine. O-Phospho-L-serine + 2-Oxoglutarate <=> 3-Phosphonooxypyruvate + L-Glutamate (R04173, EC 2.6.1.52). Catalysed by phosphoserine aminotransferase: serC (JY572_40080).
Step 3: O-Phospho-L-serine <=> L-Serine. O-Phospho-L-serine + H2O <=> L-Serine + Orthophosphate (R00582, EC 3.1.3.3). Catalysed by phosphoserine phosphatase: serB (JY572_20875).

Coenzyme A biosynthesis, pantothenate => CoA (module M00120, complete in this genome):
Step 1: Pantothenate <=> D-4'-Phosphopantothenate. Reaction R03018.
Step 2: D-4'-Phosphopantothenate <=> (R)-4'-Phosphopantothenoyl-L-cysteine. CTP + D-4'-Phosphopantothenate + L-Cysteine <=> CMP + Diphosphate + (R)-4'-Phosphopantothenoyl-L-cysteine (R04231, EC 6.3.2.5). Catalysed by phosphopantothenoylcysteine decarboxylase / phosphopantothenate---cysteine ligase: coaBC (JY572_02280).
Step 3: (R)-4'-Phosphopantothenoyl-L-cysteine <=> Pantetheine 4'-phosphate. (R)-4'-Phosphopantothenoyl-L-cysteine <=> Pantetheine 4'-phosphate + CO2 (R03269, EC 4.1.1.36). Catalysed by phosphopantothenoylcysteine decarboxylase / phosphopantothenate---cysteine ligase: coaBC.
Step 4: Pantetheine 4'-phosphate <=> Dephospho-CoA. ATP + Pantetheine 4'-phosphate <=> Diphosphate + Dephospho-CoA (R03035, EC 2.7.7.3). Catalysed by pantetheine-phosphate adenylyltransferase: coaD (JY572_03995), coaD (JY572_37345).
Step 5: Dephospho-CoA <=> CoA. Reaction R00130.

Biotin biosynthesis, pimeloyl-ACP/CoA => biotin (module M00123, complete in this genome):
Step 1: Pimeloyl-[acyl-carrier protein] <=> 8-Amino-7-oxononanoate. Reaction R10124.
Step 2: New starting compound: Pimeloyl-CoA <=> 8-Amino-7-oxononanoate. Reaction R03210.
Step 3: 8-Amino-7-oxononanoate <=> 7,8-Diaminononanoate. S-Adenosyl-L-methionine + 8-Amino-7-oxononanoate <=> S-Adenosyl-4-methylthio-2-oxobutanoate + 7,8-Diaminononanoate (R03231, EC 2.6.1.62). Catalysed by adenosylmethionine---8-amino-7-oxononanoate aminotransferase: bioA (JY572_25050).
Step 4: 7,8-Diaminononanoate <=> Dethiobiotin. ATP + 7,8-Diaminononanoate + CO2 <=> ADP + Orthophosphate + Dethiobiotin (R03182, EC 6.3.3.3). Catalysed by dethiobiotin synthetase: bioD (JY572_19945).
Step 5: Dethiobiotin <=> Biotin. Dethiobiotin + Sulfur donor + 2 S-Adenosyl-L-methionine + 2 e- + 2 H+ <=> Biotin + 2 L-Methionine + 2 5'-Deoxyadenosine (R01078, EC 2.8.1.6). Catalysed by biotin synthase: bioB (JY572_19955).

Assimilatory sulfate reduction, sulfate => H2S (module M00176, complete in this genome):
Step 1: Sulfate <=> Adenylyl sulfate. ATP + Sulfate <=> Diphosphate + Adenylyl sulfate (R00529, EC 2.7.7.4). Catalysed by sulfate adenylyltransferase subunit 2: cysD (JY572_04345), cysD (JY572_12955).
Step 2: Adenylyl sulfate <=> 3'-Phosphoadenylyl sulfate. ATP + Adenylyl sulfate <=> ADP + 3'-Phosphoadenylyl sulfate (R00509, EC 2.7.1.25). Catalysed by adenylylsulfate kinase: cysC (JY572_04355), cysC (JY572_07300).
Step 3: 3'-Phosphoadenylyl sulfate <=> Sulfite. Reaction R02021.
Step 4: Sulfite <=> Hydrogen sulfide. Hydrogen sulfide + 3 NADP+ + 3 H2O <=> Sulfite + 3 NADPH + 3 H+ (R00858, EC 1.8.1.2). Catalysed by sulfite reductase (NADPH) hemoprotein beta-component: cysI (JY572_12970).

UDP-MurNAc biosynthesis, Fru-6P => UDP-MurNAc (module M00995, complete in this genome):
Step 1: D-Fructose 6-phosphate <=> D-Glucosamine 6-phosphate. Reaction R00768.
Step 2: D-Glucosamine 6-phosphate <=> alpha-D-Glucosamine 1-phosphate. Reaction R02060.
Step 3: alpha-D-Glucosamine 1-phosphate <=> N-Acetyl-alpha-D-glucosamine 1-phosphate. Acetyl-CoA + alpha-D-Glucosamine 1-phosphate <=> CoA + N-Acetyl-alpha-D-glucosamine 1-phosphate (R05332, EC 2.3.1.157). Catalysed by bifunctional UDP-N-acetylglucosamine pyrophosphorylase / glucosamine-1-phosphate N-acetyltransferase: glmU (JY572_19350).
Step 4: N-Acetyl-alpha-D-glucosamine 1-phosphate <=> UDP-N-acetyl-alpha-D-glucosamine. UTP + N-Acetyl-alpha-D-glucosamine 1-phosphate <=> Diphosphate + UDP-N-acetyl-alpha-D-glucosamine (R00416, EC 2.7.7.23). Catalysed by bifunctional UDP-N-acetylglucosamine pyrophosphorylase / glucosamine-1-phosphate N-acetyltransferase: glmU.
Step 5: UDP-N-acetyl-alpha-D-glucosamine <=> UDP-N-acetyl-3-(1-carboxyvinyl)-D-glucosamine. Phosphoenolpyruvate + UDP-N-acetyl-alpha-D-glucosamine <=> UDP-N-acetyl-3-(1-carboxyvinyl)-D-glucosamine + Orthophosphate (R00660, EC 2.5.1.7). Catalysed by UDP-N-acetylglucosamine 1-carboxyvinyltransferase: murA (JY572_40220).
Step 6: UDP-N-acetyl-3-(1-carboxyvinyl)-D-glucosamine <=> UDP-N-acetylmuramate. Reaction R03191 or R03192.

Adenine ribonucleotide biosynthesis, IMP => ADP,ATP (module M00049, complete in this genome):
Step 1: IMP <=> N6-(1,2-Dicarboxyethyl)-AMP. GTP + IMP + L-Aspartate <=> GDP + Orthophosphate + N6-(1,2-Dicarboxyethyl)-AMP (R01135, EC 6.3.4.4). Catalysed by adenylosuccinate synthase: JY572_11385.
Step 2: N6-(1,2-Dicarboxyethyl)-AMP <=> AMP. Reaction R01083.
Step 3: AMP => ADP. Reaction R00127 or R00333.
Step 4: ADP <=> ATP. ATP + NDP <=> ADP + Nucleoside triphosphate (R00331, EC 2.7.4.6). Catalysed by nucleoside-diphosphate kinase: ndk.

CMP-KDO biosynthesis, ribulose-5P => CMP-KDO (module M00063, complete in this genome):
Step 1: D-Ribulose 5-phosphate <=> D-Arabinose 5-phosphate. Reaction R01530.
Step 2: D-Arabinose 5-phosphate <=> 3-Deoxy-D-manno-octulosonate 8-phosphate. 3-Deoxy-D-manno-octulosonate 8-phosphate + Orthophosphate <=> Phosphoenolpyruvate + D-Arabinose 5-phosphate + H2O (R03254, EC 2.5.1.55). Catalysed by 2-dehydro-3-deoxyphosphooctonate aldolase (KDO 8-P synthase): kdsA (JY572_20845).
Step 3: 3-Deoxy-D-manno-octulosonate 8-phosphate <=> 3-Deoxy-D-manno-octulosonate. Reaction R03350.
Step 4: 3-Deoxy-D-manno-octulosonate <=> CMP-3-deoxy-D-manno-octulosonate. CTP + 3-Deoxy-D-manno-octulosonate <=> Diphosphate + CMP-3-deoxy-D-manno-octulosonate (R03351, EC 2.7.7.38). Catalysed by 3-deoxy-manno-octulosonate cytidylyltransferase (CMP-KDO synthetase): kdsB (JY572_20820).

Phosphatidylethanolamine (PE) biosynthesis, PA => PS => PE (module M00093, complete in this genome):
Step 1: Phosphatidate <=> CDP-diacylglycerol. Reaction R01799.
Step 2: CDP-diacylglycerol <=> Phosphatidylserine. CDP-diacylglycerol + L-Serine <=> CMP + Phosphatidylserine (R01800, EC 2.7.8.8). Catalysed by CDP-diacylglycerol---serine O-phosphatidyltransferase: pssA (JY572_09770), pssA (JY572_19070).
Step 3: Phosphatidylserine <=> Phosphatidylethanolamine. Phosphatidylserine <=> Phosphatidylethanolamine + CO2 (R02055, EC 4.1.1.65). Catalysed by phosphatidylserine decarboxylase: psd (JY572_05610).

dTDP-L-Rha biosynthesis, Glc-1P => dTDP-L-Rha (module M00793, complete in this genome):
Step 1: D-Glucose 1-phosphate <=> dTDP-glucose. dTTP + D-Glucose 1-phosphate <=> Diphosphate + dTDP-glucose (R02328, EC 2.7.7.24). Catalysed by glucose-1-phosphate thymidylyltransferase: rfbA (JY572_01305).
Step 2: dTDP-glucose <=> dTDP-4-oxo-6-deoxy-D-glucose. Reaction R06513.
Step 3: dTDP-4-oxo-6-deoxy-D-glucose <=> dTDP-4-dehydro-beta-L-rhamnose (R06514, EC 5.1.3.13). Catalysed by dTDP-4-dehydrorhamnose 3,5-epimerase: rfbC (JY572_01310).
Step 4: dTDP-4-dehydro-beta-L-rhamnose <=> dTDP-L-rhamnose. Reaction R02777.

Pentose phosphate pathway (Pentose phosphate cycle) (module M00004, partly present):
Step 1: beta-D-Glucose 6-phosphate <=> D-Glucono-1,5-lactone 6-phosphate. Reaction R02736 (zwf), as in step 1 of module M00006. Alternatively: Reaction R10907 (zwf), as in step 1 of module M00006.
